Nucleotide salvage pathway in Bifidobacterium longum longum CCUG 52486
Subsystem of AGORA 1.03 Bifidobacterium longum longum CCUG 52486, a genome-scale metabolic model of Bifidobacterium longum longum CCUG 52486. It holds 4 reactions and 3 genes.

1. Adenine Phosphoribosyltransferase, EC 2.4.2.7, 2.4.2.8
   Adenine + 5-Phospho-alpha-D-ribose 1-diphosphate → AMP + Diphosphate  (cytosol)
   Genes: 537937.5.peg.1649

2. Guanine Phosphoribosyltransferase, EC 2.4.2.22, 2.4.2.7, 2.4.2.8
   Guanine + 5-Phospho-alpha-D-ribose 1-diphosphate → GMP + Diphosphate  (cytosol)
   Genes: 537937.5.peg.1217

3. Hypoxanthine Phosphoribosyltransferase (Hypoxanthine), EC 2.4.2.8
   Hypoxanthine + 5-Phospho-alpha-D-ribose 1-diphosphate → IMP + Diphosphate  (cytosol)
   Genes: 537937.5.peg.1217

4. uracil phosphoribosyltransferase, EC 2.4.2.9
   5-Phospho-alpha-D-ribose 1-diphosphate + uracil → Diphosphate + UMP  (cytosol)
   Genes: 537937.5.peg.1875